A KEGG organism pathway
Organism: Pectobacterium parmentieri SCC3193 (Prokaryotes > Bacteria > Enterobacteria > Pectobacterium)
Projected from a reference pathway through KEGG orthologs, so not all of it need apply to this organism.

[Reaction sequence 1]
(1) D-Glucuronate <=> D-Fructuronate (R01482, EC 5.3.1.12). Catalysed by glucuronate isomerase: W5S_0644.
(2) D-Fructuronate <=> D-Mannonate. D-Mannonate + NAD+ <=> D-Fructuronate + NADH + H+ (R02454, EC 1.1.1.57). Catalysed by fructuronate reductase: W5S_0819, W5S_0933.
(3) D-Mannonate <=> 2-Dehydro-3-deoxy-D-gluconate. D-Mannonate <=> 2-Dehydro-3-deoxy-D-gluconate + H2O (R05606, EC 4.2.1.8). Catalysed by mannonate dehydratase: W5S_3320; mannonate dehydratase: W5S_4423, W5S_0930.
(4) 2-Dehydro-3-deoxy-D-gluconate <=> 2-Dehydro-3-deoxy-6-phospho-D-gluconate. ATP + 2-Dehydro-3-deoxy-D-gluconate <=> ADP + 2-Dehydro-3-deoxy-6-phospho-D-gluconate (R01541, EC 2.7.1.45). Catalysed by 2-dehydro-3-deoxygluconokinase: W5S_0083.
(5) 2-Dehydro-3-deoxy-6-phospho-D-gluconate <=> Pyruvate + D-Glyceraldehyde 3-phosphate. 2-Dehydro-3-deoxy-6-phospho-D-gluconate <=> D-Glyceraldehyde 3-phosphate + Pyruvate (R05605, EC 4.1.2.14). Catalysed by 2-dehydro-3-deoxyphosphogluconate aldolase / (4S)-4-hydroxy-2-oxoglutarate aldolase: W5S_2062.

[Reaction sequence 2]
(1) D-Galacturonate <=> D-Tagaturonate (R01983, EC 5.3.1.12). Catalysed by glucuronate isomerase: W5S_0644.
(2) D-Tagaturonate => D-Altronate. D-Altronate + NAD+ <=> D-Tagaturonate + NADH + H+ (R02555, EC 1.1.1.58). Catalysed by tagaturonate reductase: W5S_0645, W5S_0065.
(3) D-Altronate => 2-Dehydro-3-deoxy-D-gluconate. D-Altronate <=> 2-Dehydro-3-deoxy-D-gluconate + H2O (R01540, EC 4.2.1.7). Catalysed by altronate hydrolase: W5S_0646.
(4) 2-Dehydro-3-deoxy-D-gluconate <=> 2-Dehydro-3-deoxy-6-phospho-D-gluconate. Reaction R01541 (W5S_0083), as in step 4 of reaction sequence 1.
(5) 2-Dehydro-3-deoxy-6-phospho-D-gluconate <=> Pyruvate + D-Glyceraldehyde 3-phosphate. Reaction R05605 (W5S_2062), as in step 5 of reaction sequence 1.

[Reaction sequence 3 (genes listed for only part of it)]
(1) Pectin => Pectate. Pectin + n H2O <=> n Methanol + Pectate (R02362, EC 3.1.1.11). Catalysed by pectinesterase: W5S_4605, W5S_1138.
(2) Pectate => Digalacturonate. Pectate + H2O <=> Digalacturonate + Pectate (R02360, EC 3.2.1.15). Catalysed by polygalacturonase: W5S_3318.
(3) Digalacturonate => D-Galacturonate. Reaction R07413. No gene is listed for this step.

[Further reactions]
* UDP-glucose <=> UDP-glucuronate. UDP-glucose + H2O + 2 NAD+ <=> UDP-glucuronate + 2 NADH + 2 H+ (R00286, EC 1.1.1.22). Catalysed by UDPglucose 6-dehydrogenase: W5S_1255.
* D-Xylulose <=> D-Xylulose 5-phosphate. ATP + D-Xylulose <=> ADP + D-Xylulose 5-phosphate (R01639, EC 2.7.1.17). Catalysed by xylulokinase: W5S_4616.
* D-Glucose 1-phosphate => UDP-glucose. UTP + D-Glucose 1-phosphate <=> Diphosphate + UDP-glucose (R00289, EC 2.7.7.9). Catalysed by UTP--glucose-1-phosphate uridylyltransferase: W5S_2225, W5S_3000.
* L-Gulonate <=> D-Fructuronate. L-Gulonate + NAD+ <=> D-Fructuronate + NADH + H+ (R10848, EC 1.1.1.380). Catalysed by L-gulonate 5-dehydrogenase: W5S_0931.
* 3-Dehydro-L-gulonate <=> (4R,5S)-4,5,6-Trihydroxy-2,3-dioxohexanoate. 3-Dehydro-L-gulonate + NAD+ <=> (4R,5S)-4,5,6-Trihydroxy-2,3-dioxohexanoate + NADH + H+ (R02637, EC 1.1.1.130). Catalysed by 3-dehydro-L-gulonate 2-dehydrogenase: W5S_4035.
* 3-Dehydro-L-gulonate <=> (4R,5S)-4,5,6-Trihydroxy-2,3-dioxohexanoate. 3-Dehydro-L-gulonate + NADP+ <=> (4R,5S)-4,5,6-Trihydroxy-2,3-dioxohexanoate + NADPH + H+ (R02639, EC 1.1.1.130). Catalysed by 3-dehydro-L-gulonate 2-dehydrogenase: W5S_4035.
* 3-Dehydro-L-gulonate => 3-Dehydro-L-gulonate 6-phosphate. 3-Dehydro-L-gulonate + ATP <=> 3-Dehydro-L-gulonate 6-phosphate + ADP (R07127, EC 2.7.1.53). Catalysed by L-xylulokinase: W5S_4038.
* 3-Dehydro-L-gulonate 6-phosphate => L-Xylulose 5-phosphate. 3-Dehydro-L-gulonate 6-phosphate + H+ <=> L-Xylulose 5-phosphate + CO2 (R07125, EC 4.1.1.85). Catalysed by 3-dehydro-L-gulonate-6-phosphate decarboxylase: W5S_4039.
* L-Xylulose <=> L-Xylulose 5-phosphate. ATP + L-Xylulose <=> ADP + L-Xylulose 5-phosphate (R01901, EC 2.7.1.53). Catalysed by L-xylulokinase: W5S_4038.
* L-Xylulose <=> L-Xylulose 1-phosphate. ATP + L-Xylulose <=> ADP + L-Xylulose 1-phosphate (R01902, EC 2.7.1.5). Catalysed by rhamnulokinase: W5S_0524.
* L-Xylulose 1-phosphate <=> Glycerone phosphate + Glycolaldehyde (R01785, EC 4.1.2.19). Catalysed by rhamnulose-1-phosphate aldolase: W5S_0522.
* D-Xylonate <=> 2-Dehydro-3-deoxy-D-xylonate. D-Xylonate <=> 2-Dehydro-3-deoxy-D-xylonate + H2O (R02429, EC 4.2.1.82). Catalysed by xylonate dehydratase: W5S_3845.
* 2-Dehydro-3-deoxy-D-xylonate <=> Pyruvate. 2-Dehydro-3-deoxy-D-xylonate <=> Pyruvate + Glycolaldehyde (R01782, EC 4.1.2.28). Catalysed by 2-dehydro-3-deoxy-D-pentonate aldolase: W5S_3846.
* D-Xylose <=> D-Xylulose (R01432, EC 5.3.1.5). Catalysed by xylose isomerase: W5S_4615.
* Pectate => D-Galacturonate. Pectate + H2O <=> D-Galacturonate + Pectate (R01982, EC 3.2.1.15). Catalysed by polygalacturonase: W5S_3318.
* Pectate => 4-(4-Deoxy-alpha-D-gluc-4-enuronosyl)-D-galacturonate. Pectate <=> 4-(4-Deoxy-alpha-D-gluc-4-enuronosyl)-D-galacturonate + Pectate (R02361, EC 4.2.2.2, 4.2.2.9). Catalysed by pectate lyase: W5S_4192, W5S_4193, W5S_4194, W5S_2484; pectate disaccharide-lyase: W5S_2143; pectate disaccharide-lyase: W5S_4748.
* 4-(4-Deoxy-alpha-D-gluc-4-enuronosyl)-D-galacturonate => 5-Dehydro-4-deoxy-D-glucuronate. 4-(4-Deoxy-alpha-D-gluc-4-enuronosyl)-D-galacturonate <=> 2 5-Dehydro-4-deoxy-D-glucuronate (R04382, EC 4.2.2.6). Catalysed by oligogalacturonide lyase: W5S_2117.
* 5-Dehydro-4-deoxy-D-glucuronate <=> (4S)-4,6-Dihydroxy-2,5-dioxohexanoate (R04383, EC 5.3.1.17). Catalysed by 4-deoxy-L-threo-5-hexosulose-uronate ketol-isomerase: W5S_4266, W5S_2145.
* Digalacturonate => 4-Deoxy-L-threo-hex-4-enopyranuronate. Digalacturonate <=> 4-Deoxy-L-threo-hex-4-enopyranuronate + D-Galacturonate (R13198, EC 4.2.2.6). Catalysed by oligogalacturonide lyase: W5S_2117.
* 4-Deoxy-L-threo-hex-4-enopyranuronate <=> 5-Dehydro-4-deoxy-D-glucuronate (R13196, EC 4.2.99.25). Catalysed by unsaturated pyranuronate lyase: W5S_2146.
* 2-Dehydro-3-deoxy-D-gluconate <=> (4S)-4,6-Dihydroxy-2,5-dioxohexanoate. 2-Dehydro-3-deoxy-D-gluconate + NAD+ <=> (4S)-4,6-Dihydroxy-2,5-dioxohexanoate + NADH + H+ (R01542, EC 1.1.1.127). Catalysed by 2-dehydro-3-deoxy-D-gluconate 5-dehydrogenase: W5S_2144.
* D-Ribulose 5-phosphate <=> D-Xylulose 5-phosphate (R01529, EC 5.1.3.1). Catalysed by ribulose-phosphate 3-epimerase: W5S_4214.
* D-Ribulose <=> D-Ribulose 5-phosphate. ATP + D-Ribulose <=> ADP + D-Ribulose 5-phosphate (R01526, EC 2.7.1.16). Catalysed by L-ribulokinase: W5S_2272.
* L-Arabinose <=> L-Ribulose (R01761, EC 5.3.1.4). Catalysed by L-arabinose isomerase: W5S_2272.
* L-Ribulose <=> L-Ribulose 5-phosphate. ATP + L-Ribulose <=> ADP + L-Ribulose 5-phosphate (R02439, EC 2.7.1.16). Catalysed by L-ribulokinase: W5S_2272.
* L-Ribulose 5-phosphate <=> L-Xylulose 5-phosphate (R03244, EC 5.1.3.22). Catalysed by L-ribulose-5-phosphate 3-epimerase: W5S_4040.
* L-Ribulose 5-phosphate <=> D-Xylulose 5-phosphate (R05850, EC 5.1.3.4). Catalysed by L-ribulose-5-phosphate 4-epimerase: W5S_2608, W5S_4041.

Name of this pathway: Pentose and glucuronate interconversions - Pectobacterium parmentieri SCC3193
KEGG pathway pec00040
Class: Metabolism > Carbohydrate metabolism

[Modules complete in this genome]
* Glucuronate degradation, glucuronate => pyruvate + glyceraldehyde-3P (M00061)
* Galacturonate degradation, bacteria, galacturonate => pyruvate + glyceraldehyde-3P (M00631)
